fatty acid beta-oxidation II (peroxisome) in Pseudoglutamicibacter albus
Subsystem of 98671.20 (emmamglass/ProbioticsAndWomensHealth), a genome-scale metabolic model of Pseudoglutamicibacter albus. It holds 3 reactions and 3 genes.
The model file names no subsystems; reactions are grouped by the subsystem or pathway that their identifiers have in BiGG, VMH, KEGG or MetaCyc, so a group may be only a fragment of its pathway.
The model names genes by KEGG entries, such as cdo:CDOO_09020. These are probably homologs, not this organism's own genes.

- O2 + Myristoyl-CoA -> H2O2 + (2E)-Tetradecenoyl-CoA in the cytosol. Acyl-Coa Oxidase (EC 1.3.3.6), encoded by cdo:CDOO_09020 or glu:F0M17_08105.
- Palmitoyl-CoA + O2 -> H2O2 + (2E)-Hexadecenoyl-CoA in the cytosol. Acyl-Coa Oxidase (EC 1.3.3.6), encoded by cdo:CDOO_09020 or glu:F0M17_08105.
- O2 + Hexanoyl-CoA -> H2O2 + (2E)-Hexenoyl-CoA in the cytosol. Acyl-Coa Oxidase (EC 1.3.3.6), encoded by cdo:CDOO_09020 or glu:F0M17_08105 or ctc:CTC_01387.

Genes: cdo:CDOO_09020, glu:F0M17_08105, ctc:CTC_01387